Base excision repair - Streptomyces sp. S1D4-11
KEGG pathway stsd03410
Organism: Streptomyces sp. S1D4-11 (Prokaryotes > Bacteria > Actinomycetota > Streptomyces)
Genes are placed on KEGG's reference pathway by orthology. The organism may not use every step.
Class: Genetic Information Processing > Replication and repair

Base excision repair (BER) is the predominant DNA damage repair pathway for the processing of small base lesions, derived from oxidation and alkylation damages. BER is normally defined as DNA repair initiated by lesion-specific DNA glycosylases and completed by either of the two sub-pathways: short-patch BER where only one nucleotide is replaced and long-patch BER where 2-13 nucleotides are replaced. Each sub-pathway of BER relies on the formation of protein complexes that assemble at the site of the DNA lesion and facilitate repair in a coordinated fashion. This process of complex formation appears to provide an increase in specificity and efficiency to the BER pathway, thereby facilitating the maintenance of genome integrity by preventing the accumulation of highly toxic repair intermediates.

## Genes
nth (HEP87_29570): (GenBank) endonuclease III [K10773; EC 3.2.2.-, 4.2.99.18]
HEP87_11740: uracil-DNA glycosylase [K03648; EC 3.2.2.27]
HEP87_14540: DNA-3-methyladenine glycosylase [K03652; EC 3.2.2.21]
mutM (HEP87_36685): (GenBank) bifunctional DNA-formamidopyrimidine glycosylase/DNA-(apurinic or apyrimidinic site) lyase [K10563; EC 3.2.2.23, 4.2.99.18]
HEP87_37645: Fpg/Nei family DNA glycosylase [K05522; EC 3.2.2.-, 4.2.99.18]
HEP87_52550: DNA-3-methyladenine glycosylase [K01247; EC 3.2.2.21]
HEP87_34225: DNA-3-methyladenine glycosylase I [K01246; EC 3.2.2.20]
mug (HEP87_10665): (GenBank) G/U mismatch-specific DNA glycosylase [K03649; EC 3.2.2.28]
HEP87_15840: uracil-DNA glycosylase [K21929; EC 3.2.2.27]
HEP87_23580: exodeoxyribonuclease III [K01142; EC 3.1.11.2]
HEP87_41890: exodeoxyribonuclease III [K01142; EC 3.1.11.2]
HEP87_16625: deoxyribonuclease IV [K01151; EC 3.1.21.2]
polA (HEP87_15930): (GenBank) DNA polymerase I [K02335; EC 2.7.7.7]
ligA (HEP87_36130): (GenBank) NAD-dependent DNA ligase LigA [K01972; EC 6.5.1.2]
